De Novo Triacylglycerol Biosynthesis TG(22:0/18:0/22:0) (SMP0019544, PW020419)

Organism: Homo sapiens
Category: Metabolic

Steps:
1. NADH + Dihydroxyacetone phosphate + Hydrogen Ion => NAD + Glycerol 3-phosphate; catalysed by Glycerol-3-phosphate dehydrogenase [NAD(+)], cytoplasmic (GPD1)
2. Docosanoyl-CoA + Glycerol 3-phosphate => Coenzyme A + LPA(22:0/0:0); catalysed by Glycerol-3-phosphate acyltransferase 1, mitochondrial (GPAM)
3. Stearoyl-CoA + LPA(22:0/0:0) => Coenzyme A + PA(22:0/18:0); catalysed by 1-acyl-sn-glycerol-3-phosphate acyltransferase alpha (AGPAT1)
4. Water + PA(22:0/18:0) => DG(22:0/18:0/0:0) + Phosphate; catalysed by Phosphatidate phosphatase LPIN1 (LPIN1)
5. Docosanoyl-CoA + DG(22:0/18:0/0:0) => Coenzyme A + TG(22:0/18:0/22:0); catalysed by Diacylglycerol O-acyltransferase 1 (DGAT1)

Linked pathways:
Glycolysis via Dihydroxyacetone phosphate

Proteins:
Glycerol-3-phosphate acyltransferase 1, mitochondrial (GPAM, Q9HCL2); Glycerol-3-phosphate dehydrogenase [NAD(+)], cytoplasmic (GPD1, P21695); 1-acyl-sn-glycerol-3-phosphate acyltransferase alpha (AGPAT1, Q99943); Diacylglycerol O-acyltransferase 1 (DGAT1, O75907); Phosphatidate phosphatase LPIN1 (LPIN1, Q14693)

Metabolites:
Coenzyme A; DG(22:0/18:0/0:0); Dihydroxyacetone phosphate; Docosanoyl-CoA; Glycerol 3-phosphate; Hydrogen Ion; LPA(22:0/0:0); NAD; NADH; PA(22:0/18:0); Phosphate; Stearoyl-CoA; TG(22:0/18:0/22:0); Water

Description:
A triglyceride (TG, triacylglycerol, TAG, or triacylglyceride) is an ester derived from glycerol and three fatty acids. Triglycerides are the main constituents of body fat in humans and other animals, as well as vegetable fat. They are also present in the blood to enable the bidirectional transference of adipose fat and blood glucose from the liver, and are a major component of human skin oils. (Wikipedia) De novo biosynthesis of triglycerides is also known as the phosphatidic acid pathway, and it is mainly associated with the liver and adipose tissue. All membrane-localized enzymes are coloured dark green in the image. First, dihydroxyacetone phosphate (or glycerone phosphate) from glycolysis is used by the cytosolic enzyme glycerol-3-phosphate dehydrogenase [NAD(+)] to synthesize sn-glycerol 3-phosphate. Second, the mitochondrial outer membrane enzyme glycerol-3-phosphate acyltransferase esterifies an acyl-group to the sn-1 position of sn-glycerol 3-phosphate to form 1-acyl-sn-glycerol 3-phosphate (lysophosphatidic acid or LPA). The next three steps are localized to the endoplasmic reticulum membrane. The enzyme 1-acyl-sn-glycerol-3-phosphate acyltransferase converts LPA into phosphatidic acid (1,2-diacyl-sn-glycerol 3-phosphate) by esterifying an acyl-group to the sn-2 position of the glycerol backbone. Next, magnesium-dependent phosphatidate phosphatase catalyzes the conversion of phosphatidic acid into diacylglycerol. Last, the enzyme diacylglycerol O-acyltransferase synthesizes triacylglycerol from diacylglycerol and a fatty acyl-CoA.

References:
PMID 18238778, PMID 21873652, PMID 16214399, PMID 8944226, PMID 24549054, PMID 7772607, PMID 14702039, PMID 17974005